One subsystem of iECOK1_1307 (pascalaldo/bigg_models_data), a genome-scale metabolic model of an organism or community that the file does not name: 7 reactions and 1 gene.

reaction | equation | compartment | EC | gene rule | PMID
Cyanate transport via proton symport (periplasm) | H+ [periplasm] + Cyanate [periplasm] → Cyanate [cytosol] + H+ [cytosol] | several | - | - | -
S-methylmethionine permease (periplasm) | H+ [periplasm] + S-Methyl-L-methionine [periplasm] → S-Methyl-L-methionine [cytosol] + H+ [cytosol] | several | - | - | -
2-O-alpha-mannosyl-D-glycerate transport via PEP:Pyr PTS (periplasm) | Phosphoenolpyruvate [cytosol] + 2(alpha-D-Mannosyl)-D-glycerate [periplasm] → Pyruvate [cytosol] + 2(alpha-D-Mannosyl-6-phosphate)-D-glycerate [cytosol] | several | - | - | -
psicoselysine transport via proton symport (periplasm) | psicoselysine [periplasm] + H+ [periplasm] → psicoselysine [cytosol] + H+ [cytosol] | several | - | - | -
Indole transport via proton symport; irreversible (periplasm) | Indole [cytosol] + H+ [cytosol] → Indole [periplasm] + H+ [periplasm] | several | - | ECOK1_0445 | -
3-(3-hydroxyphenyl)propionate transport via proton symport; reversible (periplasm) | 3-(3-hydroxy-phenyl)propionate [periplasm] + H+ [periplasm] ⇌ H+ [cytosol] + 3-(3-hydroxy-phenyl)propionate [cytosol] | several | - | - | -
3-hydroxycinnamic acid transport via proton symport; reversible (periplasm) | H+ [periplasm] + 3-hydroxycinnamic acid [periplasm] ⇌ 3-hydroxycinnamic acid [cytosol] + H+ [cytosol] | several | - | - | -

Subsystem: Inner Membrane